Model Exported from COBRA Toolbox (emilpaulitz/PCM): MetaCyc:3,8-divinyl-chlorophyllide a biosynthesis I (aerobic, light-dependent)
Organism: an organism or community that the file does not name
6 reactions and 6 genes.

- NADPH + O2, oxygen + H+, proton + 13(1)-Hydroxy-magnesium-protoporphyrin IX 13-monomethyl ester + 1.24699 prot_G00874 => 2 H2O, water + NADP+ + 13(1)-Oxo-magnesium-protoporphyrin IX 13-monomethyl ester in the chloroplast. magnesium-protoporphyrin IX monomethyl ester (oxidative) cyclase (EC 1.14.13.81), encoded by ATShahdara_3G52560. Rhea 20541, 20542; KEGG R06266; MetaNetX MNXR101719.
- 4 H+, proton + Uroporphyrinogen_III + 31.877 prot_G00583 => Coproporphyrinogen_III + 4 CO2, carbon dioxide in the chloroplast. uroporphyrinogen III decarboxylase d0 (EC 4.1.1.37), encoded by ATShahdara_2G38560. Rhea 19865, 19866; KEGG R03197; MetaNetX MNXR105140.
- O2, oxygen + 2 H+, proton + Coproporphyrinogen_III + 0.639149 prot_G00237 => 2 H2O, water + Protoporphyrinogen_IX + 2 CO2, carbon dioxide in the chloroplast. coproporphyrinogen III oxidase d0 (EC 1.3.3.3), encoded by ATShahdara_1G12360. Rhea 18257, 18258; KEGG R03220; MetaNetX MNXR96880.
- 3 O2, oxygen + Protoporphyrinogen_IX + 2.22292 prot_G01157 => 3 Hydrogen peroxide + Protoporphyrin in the chloroplast. protoporphyrinogen-IX:oxygen oxidoreductase (EC 1.3.3.4), encoded by ATShahdara_4G11820. Rhea 25576, 25577; KEGG R03222; MetaNetX MNXR195547.
- O2, oxygen + 2 H+, proton + Coproporphyrinogen_III + 0.604236 prot_G01164 => 2 H2O, water + Protoporphyrinogen_IX + 2 CO2, carbon dioxide in the chloroplast. coproporphyrinogen III oxidase d0 (EC 1.3.3.3), encoded by ATShahdara_4G13440. Rhea 18257, 18258; KEGG R03220; MetaNetX MNXR96880.
- 4 H+, proton + Uroporphyrinogen_III + 33.8906 prot_G00719 => Coproporphyrinogen_III + 4 CO2, carbon dioxide in the chloroplast. uroporphyrinogen III decarboxylase d0 (EC 4.1.1.37), encoded by ATShahdara_3G18640. Rhea 19865, 19866; KEGG R03197; MetaNetX MNXR105140.